Lactobacillus acidophilus CFH (Tjmoutinho/Lactobacillus), a genome-scale metabolic model of Lactobacillus acidophilus CFH: subsystems with one or two reactions
The model file names no subsystems; reactions are grouped by the subsystem or pathway that their identifiers have in BiGG, VMH, KEGG or MetaCyc, so a group may be only a fragment of its pathway.

S-adenosyl-L-methionine cycle I
1. S-ribosylhomocysteine lyase, EC 4.4.1.21
   S-Ribosylhomocysteine => Homocysteine + 4-5-dihydroxy-2-3-pentanedione  (cytosol)
   Genes: 1421011_._3_._peg_._1070

Methane metabolism
1. ATP:D-fructose-6-phosphate 1-phosphotransferase, EC 2.7.1.11
   ATP + D-fructose-6-phosphate <=> ADP + H+ + D-fructose-1,6-bisphosphate  (cytosol)
   Genes: 1421011_._3_._peg_._844
2. D-fructose-1,6-bisphosphate D-glyceraldehyde-3-phosphate-lyase (glycerone-phosphate-forming), EC 4.1.2.13
   D-fructose-1,6-bisphosphate <=> Glycerone-phosphate + Glyceraldehyde3-phosphate  (cytosol)
   Genes: 1421011_._3_._peg_._1004

Vitamin B6 metabolism
1. D-erythrose 4-phosphate:NAD+ oxidoreductase, EC 1.2.1.72
   H2O + NAD + D-Erythrose4-phosphate => NADH + 2 H+ + 4-Phosphoerythronate  (cytosol)
   Genes: 1421011_._3_._peg_._336
2. Pyridoxal 5-phosphate synthase
   L-Glutamine + Glyceraldehyde3-phosphate + D-Ribulose5-phosphate => 3 H2O + Phosphate + Pyridoxal phosphate + L-Glutamate + H+  (cytosol)

beta-Alanine metabolism
1. N-Acetyl-beta-alanine amidohydrolase, EC 3.5.1.21
   H2O + N-Acetyl-beta-alanine <=> Acetate + beta-Alanine  (cytosol)
   Genes: 1421011_._3_._peg_._155

Taurine and hypotaurine metabolism
1. ATP:acetate phosphotransferase, EC 2.7.2.1, 2.7.2.15
   ATP + Acetate <=> ADP + Acetylphosphate  (cytosol)
   Genes: 1421011_._3_._peg_._313 or 1421011_._3_._peg_._732 or 1421011_._3_._peg_._815
2. acetyl-CoA:phosphate acetyltransferase, EC 2.3.1.8
   Phosphate + Acetyl-CoA <=> CoA + Acetylphosphate  (cytosol)
   Genes: 1421011_._3_._peg_._329

Phenylalanine metabolism
1. acetaldehyde:NAD+ oxidoreductase (CoA-acetylating), EC 1.2.1.10
   NAD + CoA + Acetaldehyde <=> NADH + Acetyl-CoA + H+  (cytosol)
   Genes: 1421011_._3_._peg_._655
2. L-phenylalanine carboxy-lyase (phenylethylamine-forming), EC 4.1.1.28, 4.1.1.53
   L-Phenylalanine + H+ => CO2 + Phenethylamine  (cytosol)
   Genes: 1421011_._3_._peg_._1069

Fatty Acid Degradation
1. Acetyl-CoA:acetyl-CoA C-acetyltransferase, EC 2.3.1.9
   2 Acetyl-CoA <=> CoA + Acetoacetyl-CoA  (cytosol)
   Genes: 1421011_._3_._peg_._746 or 1421011_._3_._peg_._746
2. primary_alcohol:NAD+ oxidoreductase, EC 1.1.1.1, 1.1.1.71
   NAD + 1-Alcohol <=> NADH + H+ + RCHO  (cytosol)
   Genes: 1421011_._3_._peg_._655 or 1421011_._3_._peg_._719

poly(ribitol phosphate) wall teichoic acid biosynthesis I (B. subtilis)
1. UDP-N-acetyl-D-mannosamine:N-acetyl-beta-D-glucosaminyldiphosphoundecaprenol beta-1,4-N-acetylmannosaminyltransferase, EC 2.4.1.187
   UDP-N-acetyl-D-mannosamine + Undecaprenyl diphospho N-acetyl-glucosamine <=> UDP + N-Acetyl-beta-D-mannosaminyl-1,4-N-acetyl-D- glucosaminyldiphosphoundecaprenol  (cytosol)
   Genes: 1421011_._3_._peg_._263

fructan biosynthesis
1. sucrose:sucrose 1'-beta-D-fructosyltransferase, EC 2.4.1.99
   2 Sucrose <=> D-Glucose + 1F-beta-D-Fructosylsucrose  (cytosol)
   Genes: 1421011_._3_._peg_._265

glycerol degradation I
1. glycerol transport in/out via diffusion reversible
   Glycerol [cytosol] <=> Glycerol [extracellular]
   Genes: 1421011_._3_._peg_._46 or 1421011_._3_._peg_._700

Clavulanic acid biosynthesis
1. rxn03762, EC 2.5.1.66
   L-Arginine + Glyceraldehyde3-phosphate <=> Phosphate + H+ + L-N2-(2-Carboxyethyl)arginine  (cytosol)
   Genes: 1421011_._3_._peg_._201

Riboflavin metabolism
1. ATP:riboflavin 5'-phosphotransferase, EC 2.7.1.26
   ATP + Riboflavin <=> ADP + FMN + H+  (cytosol)
   Genes: 1421011_._3_._peg_._509 and 1421011_._3_._peg_._509
2. ATP:FMN adenylyltransferase, EC 2.7.7.2
   ATP + FMN => PPi + FAD  (cytosol)
   Genes: 1421011_._3_._peg_._509 and 1421011_._3_._peg_._509

Synthesis and degradation of ketone bodies
1. acetyl-CoA:acetoacetyl-CoA C-acetyltransferase (thioester-hydrolysing, carboxymethyl-forming), EC 2.3.3.10, 4.1.3.5
   H2O + Acetyl-CoA + Acetoacetyl-CoA => CoA + H+ + HMG-CoA  (cytosol)
   Genes: 1421011_._3_._peg_._744

succinoglycan biosynthesis
1. UDP galactose:undecaprenyl-phosphate galactose phosphotransferase, EC 2.7.8.6
   UDP-galactose + Undecaprenylphosphate <=> UMP + alpha-D-Galactosyl-diphosphoundecaprenol  (cytosol)
   Genes: 1421011_._3_._peg_._855

Lysine degradation
1. 6-Amino-2-oxohexanoate cyclation
   2-Oxo-6-aminocaproate => H2O + H+ + delta1-Piperideine-2-carboxylate  (cytosol)

Butanoate metabolism
1. (R)-Acetoin racemase, EC 5.1.2.4
   ACTN <=> (S)-Acetoin  (cytosol)
   Genes: 1421011_._3_._peg_._408

Streptomycin biosynthesis
1. ATP:streptomycin 6-phosphotransferase, EC 2.7.1.72
   ATP + Streptomycin <=> ADP + Streptomycin 6-phosphate  (cytosol)
   Genes: 1421011_._3_._peg_._844

sophoraflavanone G biosynthesis
1. dimethylallyl-diphosphate:leachianone-G 2''-dimethylallyltransferase, EC 2.5.1.71
   DMAPP + Leachianone G <=> PPi + H+ + Sophoraflavanone G  (cytosol)
   Genes: 1421011_._3_._peg_._373

Naphthalene degradation
1. (2-naphthyl)methanol:NAD+ oxidoreductase, EC 1.1.1.1
   NAD + (2-Naphthyl)methanol <=> NADH + H+ + 2-Naphthaldehyde  (cytosol)
   Genes: 1421011_._3_._peg_._655 or 1421011_._3_._peg_._719
2. 1-hydroxymethylnaphthalene:NAD+ oxidoreductase, EC 1.1.1.1
   NAD + 1-Naphthalenemethanol <=> NADH + H+ + 1-Naphthaldehyde  (cytosol)
   Genes: 1421011_._3_._peg_._655 or 1421011_._3_._peg_._719

glycerol degradation V
1. Phosphoenolpyruvate:glycerone phosphotransferase, EC 2.7.1.121
   Phosphoenolpyruvate + Glycerone <=> Pyruvate + Glycerone-phosphate  (cytosol)
   Genes: 1421011_._3_._peg_._45 or 1421011_._3_._peg_._45 or 1421011_._3_._peg_._44 or 1421011_._3_._peg_._43

D-Alanine metabolism
1. alanine racemase, EC 5.1.1.1
   L-Alanine <=> D-Alanine  (cytosol)
   Genes: 1421011_._3_._peg_._765 or (1421011_._3_._peg_._1040 or 1421011_._3_._peg_._752)
2. D-AlanineD-Alanine ligase (ADP-forming), EC 6.3.2.4
   ATP + 2 D-Alanine => ADP + Phosphate + H+ + Ala-Ala  (cytosol)

superpathway of methylglyoxal degradation
1. D-lactate dehydrogenase, EC 1.1.-.-, 1.1.2.4, 1.1.5.-
   D-Lactate + Ubiquinone-8 => Pyruvate + Ubiquinol-8  (cytosol)
   Genes: 1421011_._3_._peg_._529

aerobic respiration I (cytochrome c)
1. dihydronicotinamide adenine dinucleotide-coenzyme Q reductase, EC 1.6.5.2, 1.6.5.3, 1.6.5.9
   NADH + H+ + Ubiquinone-8 => NAD + Ubiquinol-8  (cytosol)
   Genes: 1421011_._3_._peg_._728 or 1421011_._3_._peg_._729

dibenzothiophene desulfurization
1. 2'-hydroxybiphenyl-2-sulfinate sulfohydrolase, EC 3.13.1.3
   H2O + 2'-Hydroxybiphenyl-2-sulfinate <=> Sulfite + 2-Biphenylol  (cytosol)
   Genes: 1421011_._3_._peg_._312

lactose degradation II
1. 3-Ketolactose galactohydrolase, EC 3.2.1.23
   H2O + 3-Ketolactose <=> beta-D-Glucose + 3-Keto-beta-D-galactose  (cytosol)
   Genes: 1421011_._3_._peg_._564 or 1421011_._3_._peg_._814

Carotenoid biosynthesis
1. violaxanthin-neoxanthin isomerase (epoxide-opening), EC 5.3.99.9
   Violaxanthin <=> Neoxanthin  (cytosol)
   Genes: 1421011_._3_._peg_._462 or 1421011_._3_._peg_._983
2. violaxanthin-neoxanthin isomerase (epoxide-opening), EC 5.3.99.9
   9'-cis-Neoxanthin <=> 9-cis-Violaxanthin  (cytosol)
   Genes: 1421011_._3_._peg_._462 or 1421011_._3_._peg_._983

Cyanoamino acid metabolism
1. (Z)-phenylacetaldehyde-oxime hydro-lyase, EC 4.99.1.7
   (Z)-Phenylacetaldehyde oxime <=> H2O + Benzyl cyanide  (cytosol)
   Genes: 1421011_._3_._peg_._765

Metabolism of xenobiotics by cytochrome P450
1. Trichloroethanol:NAD+ oxidoreductase, EC 1.1.1.1
   NADH + H+ + Chloral hydrate <=> H2O + NAD + Trichloroethanol  (cytosol)
   Genes: 1421011_._3_._peg_._655 or 1421011_._3_._peg_._719

Glycerolipid metabolism
1. ATP:glycerol 3-phosphotransferase, EC 2.7.1.30
   ATP + Glycerol <=> ADP + H+ + Glycerol-3-phosphate  (cytosol)
   Genes: 1421011_._3_._peg_._319
2. Glycerol:NAD+ oxidoreductase, EC 1.1.1.-, 1.1.1.1, 1.1.1.21
   NAD + Glycerol <=> NADH + H+ + D-Glyceraldehyde  (cytosol)
   Genes: 1421011_._3_._peg_._655 or 1421011_._3_._peg_._719

Glycosphingolipid biosynthesis - ganglio series
1. CMP-N-acetylneuraminate:alpha-N-acetylneuraminyl-2,3-beta-D-galactoside alpha-2,8-N-acetylneuraminyltransferase, EC 2.4.99.8
   CMP-N-acetylneuraminate + GM3 <=> CMP + H+ + GD3  (cytosol)
   Genes: 1421011_._3_._peg_._130
2. D-Galactosyl-N-acetyl-D-galactosaminyl-(N-acetylneuraminyl)-D- galactosyl-D-glucosylceramide galactohydrolase, EC 3.2.1.23
   H2O + GM1 <=> Galactose + GM2  (cytosol)
   Genes: 1421011_._3_._peg_._564 or 1421011_._3_._peg_._814

Benzoate degradation
1. 4-Carboxymuconolactone carboxy-lyase, EC 4.1.1.44
   H+ + 4-Carboxymuconolactone => CO2 + 3-oxoadipate-enol-lactone  (cytosol)
   Genes: 1421011_._3_._peg_._1074 or 1421011_._3_._peg_._816
2. 4-hydroxybenzoate,NADH:oxygen oxidoreductase (1-hydroxylating, decarboxylating), EC 1.14.13.64
   H2O + NAD + CO2 + Quinol => NADH + O2 + 2 H+ + 4-Hydroxybenzoate  (cytosol)

Drug metabolism - other enzymes
1. 5'-deoxy-5-fluorocytidine aminohydrolase, EC 3.5.4.5
   H2O + H+ + 5'-Deoxy-5-fluorocytidine <=> NH3 + Doxifluridine  (cytosol)
   Genes: 1421011_._3_._peg_._127

C5-Branched dibasic acid metabolism
1. methyloxaloacetate carboxy-lyase (2-oxobutanoate-forming), EC 4.1.1.3
   CO2 + 2-Oxobutyrate <=> H+ + Methyloxaloacetate  (cytosol)
   Genes: 1421011_._3_._peg_._1049

sedoheptulose bisphosphate bypass
1. ATP:Sedoheptulose 7-phosphate 1-phosphotransferase, EC 2.7.1.11
   ATP + Sedoheptulose7-phosphate <=> ADP + H+ + Sedoheptulose 1,7-bisphosphate  (cytosol)
   Genes: 1421011_._3_._peg_._844

Glyoxylate and dicarboxylate metabolism
1. hydroxypyruvate carboxy-lyase (glycolaldehyde-forming), EC 4.1.1.40
   H+ + Hydroxypyruvate <=> CO2 + Glycolaldehyde  (cytosol)
   Genes: 1421011_._3_._peg_._1074 or 1421011_._3_._peg_._816

pentose phosphate pathway (oxidative branch) I
1. D-glucose-6-phosphate:NADP+ 1-oxidoreductase, EC 1.1.1.363, 1.1.1.49
   NADP + D-glucose-6-phosphate <=> NADPH + H+ + 6-phospho-D-glucono-1-5-lactone  (cytosol)
   Genes: 1421011_._3_._peg_._614

superpathway of pentose and pentitol degradation
1. D-Arabinonate hydro-lyase, EC 4.2.1.5
   D-Arabinonate <=> H2O + 2-Dehydro-3-deoxy-D-xylonate  (cytosol)
   Genes: 1421011_._3_._peg_._759

superpathway of chorismate metabolism
1. 1,4-dihydroxy-2-naphthoate octaprenyltransferase, EC 2.5.1.74
   1-4-Dihydroxy-2-naphthoate + Farnesylfarnesylgeraniol => CO2 + PPi + 2-Demethylmenaquinol 8  (cytosol)
2. S-adenosylmethione:2-demthylmenaquinole methyltransferase (menaquinone 8), EC 2.1.1.163
   S-Adenosyl-L-methionine + 2-Demethylmenaquinol 8 => S-Adenosyl-homocysteine + H+ + Menaquinol 8  (cytosol)

(aminomethyl)phosphonate degradation
1. diphosphate phosphohydrolase, EC 3.6.1.1
   H2O + PPi => 2 Phosphate + H+  (cytosol)

Fatty acid biosynthesis
1. fatty-acyl-ACP hydrolase, EC 3.1.2.14
   ocdca + ACP => H2O + Octadecanoyl-ACP  (cytosol)
2. FabH, EC 2.3.1.180
   CoA + CO2 + Acetoacetyl-ACP => Acetyl-CoA + Malonyl-acyl-carrierprotein-  (cytosol)

L-isoleucine degradation I
1. (S)-3-methyl-2-oxopentanoate:NAD+ 2-oxidoreductase (CoA-methylbutanoylating), EC 1.2.1.-, 1.2.1.25
   NAD + CoA + 3MOP => NADH + CO2 + 2-Methylbutyryl-CoA  (cytosol)

enterobacterial common antigen biosynthesis
1. UDP-N-acetyl-D-glucosamine:undecaprenyl-phosphate N-acetyl-D-glucosamine phosphotransferase, EC 2.7.8.33
   UDP-N-acetylglucosamine + Undecaprenylphosphate => UMP + Undecaprenyl diphospho N-acetyl-glucosamine  (cytosol)

L-leucine degradation I
1. 4-methyl-2-oxopentanoate:NAD+ oxidoreductase (CoA-mehtylpropanoylating), EC 1.2.1.25
   NAD + CoA + 4MOP => NADH + CO2 + Isovaleryl-CoA  (cytosol)